Arginine and proline metabolism in Ligilactobacillus ruminis
Subsystem of Lactobacillus ruminis strain UBA626 (Tjmoutinho/Lactobacillus), a genome-scale metabolic model of Ligilactobacillus ruminis. It holds 19 reactions and 13 genes.
The model file names no subsystems; reactions are grouped by the subsystem or pathway that their identifiers have in BiGG, VMH, KEGG or MetaCyc, so a group may be only a fragment of its pathway.

1. gamma-glutamyl-gamma aminobutyric acid dehydrogenase, EC 1.2.1.-
   H2O + NADP + gamma-glutamyl-gamma-butyraldehyde → NADPH + 2 H+ + gamma-Glutamyl-GABA  (cytosol)
   Genes: 1623_._17_._peg_._898

2. L-Arginine iminohydrolase, EC 3.5.3.6
   H2O + L-Arginine → NH3 + Citrulline  (cytosol)
   Genes: 1623_._17_._peg_._1117 or 1623_._17_._peg_._1117

3. N2-Acetyl-L-ornithine:2-oxoglutarate aminotransferase, EC 2.6.1.11
   2-Oxoglutarate + N-Acetylornithine ⇌ L-Glutamate + 2-Acetamido-5-oxopentanoate  (cytosol)
   Genes: 1623_._17_._peg_._1385

4. ATP:L-glutamate 5-phosphotransferase, EC 2.7.2.11
   ATP + L-Glutamate ⇌ ADP + L-Glutamyl 5-phosphate  (cytosol)
   Genes: 1623_._17_._peg_._1765

5. L-glutamate-5-semialdehyde:NADP+ 5-oxidoreductase (phosphorylating), EC 1.2.1.41
   NADPH + H+ + L-Glutamyl 5-phosphate → NADP + Phosphate + L-Glutamate5-semialdehyde  (cytosol)
   Genes: 1623_._17_._peg_._1766

6. L-glutamate 5-semialdehyde dehydratase (spontaneous)
   L-Glutamate5-semialdehyde → H2O + H+ + 1-Pyrroline-5-carboxylate  (cytosol)

7. L-Proline:NADP+ 5-oxidoreductase, EC 1.5.1.2
   NADP + L-Proline ⇌ NADPH + 2 H+ + 1-Pyrroline-5-carboxylate  (cytosol)
   Genes: 1623_._17_._peg_._665

8. L-Proline:NAD+ 5-oxidoreductase, EC 1.5.1.2
   NAD + L-Proline ⇌ NADH + 2 H+ + 1-Pyrroline-5-carboxylate  (cytosol)
   Genes: 1623_._17_._peg_._665

9. Acetyl-CoA:L-glutamate N-acetyltransferase, EC 2.3.1.1
   Acetyl-CoA + L-Glutamate → CoA + H+ + N-Acetyl-L-glutamate  (cytosol)
   Genes: 1623_._17_._peg_._1383

10. N2-Acetyl-L-ornithine:L-glutamate N-acetyltransferase, EC 2.3.1.35
   L-Glutamate + N-Acetylornithine ⇌ Ornithine + N-Acetyl-L-glutamate  (cytosol)
   Genes: 1623_._17_._peg_._1383

11. L-ornithine carboxy-lyase (putrescine-forming), EC 4.1.1.17
   Ornithine + H+ → CO2 + Putrescine  (cytosol)
   Genes: 1623_._17_._peg_._1059

12. Carbamoyl-phosphate:L-ornithine carbamoyltransferase, EC 2.1.3.3
   Ornithine + Carbamoylphosphate → Phosphate + H+ + Citrulline  (cytosol)
   Genes: 1623_._17_._peg_._1386

13. ATP:N-acetyl-L-glutamate 5-phosphotransferase, EC 2.7.2.8
   ATP + N-Acetyl-L-glutamate ⇌ ADP + n-acetylglutamyl-phosphate  (cytosol)
   Genes: 1623_._17_._peg_._1384 or 1623_._17_._peg_._1384

14. N-acetyl-L-glutamate-5-semialdehyde:NADP+ 5-oxidoreductase (phosphrylating), EC 1.2.1.38
   NADPH + H+ + n-acetylglutamyl-phosphate → NADP + Phosphate + 2-Acetamido-5-oxopentanoate  (cytosol)
   Genes: 1623_._17_._peg_._1382

15. 4-Guanidinobutanamide amidohydrolase, EC 3.5.1.4
   H2O + 4-Guanidinobutanamide → NH3 + 4-Guanidinobutanoate  (cytosol)
   Genes: 1623_._17_._peg_._270

16. carbamoyl-phosphate:N2-acetyl-L-ornithine carbamoyltransferase, EC 2.1.3.9
   Carbamoylphosphate + N-Acetylornithine → Phosphate + H+ + N-Acetyl-L-citrulline  (cytosol)
   Genes: 1623_._17_._peg_._343

17. 4-aminobutanal:NAD+ 1-oxidoreductase, EC 1.2.1.-, 1.2.1.19, 1.2.1.3
   H2O + NAD + 4-Aminobutanal → NADH + 2 H+ + GABA  (cytosol)
   Genes: 1623_._17_._peg_._898

18. rxn05126, EC 1.2.1.-
   H2O + NAD + gamma-glutamyl-gamma-butyraldehyde → NADH + 2 H+ + gamma-Glutamyl-GABA  (cytosol)
   Genes: 1623_._17_._peg_._898

19. N2-succinyl-L-arginine iminohydrolase (decarboxylating), EC 2.6.1.69, 3.5.3.23
   2 H2O + 2 H+ + N2-Succinyl-L-arginine → CO2 + 2 NH3 + N2-Succinyl-L-ornithine  (cytosol)
   Genes: 1623_._17_._peg_._1117